Parabacteroides_sp__ASF519_SEED_model (gregmedlock/bagm): genome-scale metabolic model of Parabacteroides sp. ASF519
File 1235803.3.fbc.sbml in the GitHub repository gregmedlock/bagm.

The model has 1170 reactions, 1251 metabolites and 650 genes. Metabolites by compartment: cytosol_0 1159, extracellular_0 92.
The model file names no subsystems; reactions are grouped by the subsystem or pathway that their identifiers have in BiGG, VMH, KEGG or MetaCyc, so a group may be only a fragment of its pathway.

Subsystems (reactions, genes):
- Reactions with no subsystem: 374, 241
- Transport: 53, 35
- Purine metabolism: 50, 36
- Exchange and demand reactions: 49, 0
- Pyrimidine metabolism: 30, 31
- Porphyrin and chlorophyll metabolism: 24, 12
- Glycine, serine and threonine metabolism: 22, 26
- Fatty acid biosynthesis: 21, 12
- Arginine and proline metabolism: 20, 18
- Glycolysis / Gluconeogenesis: 18, 22
- Phenylalanine, tyrosine and tryptophan biosynthesis: 18, 17
- Lipopolysaccharide biosynthesis: 18, 13
- Amino sugar and nucleotide sugar metabolism: 17, 25
- Pentose and glucuronate interconversions: 15, 20
- Histidine metabolism: 15, 15
- Alanine, aspartate and glutamate metabolism: 15, 25
- Pentose phosphate pathway: 15, 21
- Terpenoid backbone biosynthesis: 14, 10
- Folate biosynthesis: 13, 12
- Starch and sucrose metabolism: 13, 27
- Nicotinate and nicotinamide metabolism: 13, 12
- Cysteine and methionine metabolism: 12, 15
- One carbon pool by folate: 12, 8
- Ubiquinone and other terpenoid-quinone biosynthesis: 12, 9
- Fructose and mannose metabolism: 11, 12
- Vitamin B6 metabolism: 11, 7
- Pantothenate and CoA biosynthesis: 11, 13
- Galactose metabolism: 11, 25
- Pyruvate metabolism: 11, 18
- Glyoxylate and dicarboxylate metabolism: 11, 13
- Citrate cycle (TCA cycle): 10, 11
- Propanoate metabolism: 9, 11
- Riboflavin metabolism: 9, 7
- Glycerophospholipid metabolism: 9, 7
- Inositol phosphate metabolism: 8, 7
- Peptidoglycan biosynthesis: 7, 5
- Streptomycin biosynthesis: 7, 17
- Thiamine metabolism: 7, 8
- Valine, leucine and isoleucine biosynthesis: 7, 6
- Lysine biosynthesis: 7, 4
- Primary bile acid biosynthesis: 6, 5
- Valine, leucine and isoleucine degradation: 6, 4
- beta-Alanine metabolism: 5, 9
- Naphthalene degradation: 5, 1
- Aminobenzoate degradation: 5, 5
- Phenylalanine metabolism: 5, 5
- Lysine degradation: 4, 3
- Methane metabolism: 4, 7
- Taurine and hypotaurine metabolism: 4, 4
- Ascorbate and aldarate metabolism: 4, 4
- Atrazine degradation: 4, 2
- Geraniol degradation: 4, 3
- D-Glutamine and D-glutamate metabolism: 4, 3
- Sphingolipid metabolism: 3, 32
- Limonene and pinene degradation: 3, 2
- Phosphonate and phosphinate metabolism: 3, 3
- Steroid biosynthesis: 3, 3
- Retinol metabolism: 3, 1
- Benzoate degradation: 3, 2
- Xylene degradation: 3, 2
- Carbon fixation in photosynthetic organisms: 3, 4
- Polycyclic aromatic hydrocarbon degradation: 3, 2
- Tryptophan metabolism: 3, 2
- Biosynthesis of 12-, 14- and 16-membered macrolides: 2, 1
- Carbon fixation pathways in prokaryotes: 2, 3
- Ether lipid metabolism: 2, 1
- Cyanoamino acid metabolism: 2, 2
- superpathway of chorismate metabolism: 2, 2
- Nitrogen metabolism: 2, 3
- Butanoate metabolism: 2, 6
- sophoraflavanone G biosynthesis: 2, 3
- Glutathione metabolism: 2, 3
- Biotin metabolism: 2, 2
- D-Alanine metabolism: 2, 1
- aerobic respiration I (cytochrome c): 2, 3
- Carotenoid biosynthesis: 2, 1
- Glycerolipid metabolism: 2, 3
- Zeatin biosynthesis: 2, 1
- long-chain fatty acid activation: 2, 5
- Drug metabolism - other enzymes: 2, 3
- Lipid A-core biosynthesis (E. coli K-12): 2, 0
- methylglyoxal degradation VI: 1, 1
- superpathway of purines degradation in plants: 1, 1
- superpathway of (Kdo)2-lipid A biosynthesis: 1, 1
- Ethylbenzene degradation: 1, 1
- 2-deoxy-D-glucose 6-phosphate degradation: 1, 1
- pyruvate fermentation to opines: 1, 1
- L-proline biosynthesis II (from arginine): 1, 2
- citrate lyase activation: 1, 1
- Clavulanic acid biosynthesis: 1, 1
- Lipoic acid metabolism: 1, 1
- Tyrosine metabolism: 1, 1
- succinoglycan biosynthesis: 1, 1
- Indole alkaloid biosynthesis: 1, 1
- DDT degradation: 1, 1
- Phenylpropanoid biosynthesis: 1, 2
- rubber biosynthesis: 1, 1
- heterolactic fermentation: 1, 1
- superpathway of phospholipid biosynthesis II (plants): 1, 1
- ATP biosynthesis: 1, 3
- Dioxin degradation: 1, 1
- Caprolactam degradation: 1, 1
- superpathway of methylglyoxal degradation: 1, 1
- lactose degradation II: 1, 25
- acetoin degradation: 1, 3
- L-lysine biosynthesis V: 1, 1
- Sesquiterpenoid and triterpenoid biosynthesis: 1, 1
- superpathway of cytosolic glycolysis (plants), pyruvate dehydrogenase and TCA cycle: 1, 1
- sedoheptulose bisphosphate bypass: 1, 2
- Glycosphingolipid biosynthesis - ganglio series: 1, 25
- L-cysteine degradation III: 1, 1
- pentose phosphate pathway (oxidative branch) I: 1, 1
- Monoterpenoid biosynthesis: 1, 1
- 2'-deoxymugineic acid phytosiderophore biosynthesis: 1, 1
- L-isoleucine degradation I: 1, 0
- L-leucine degradation I: 1, 0

Biomass reaction GramNegativeBiomass auto biomass: 0.00309647 NAD + 0.00309647 FAD + 0.427934 L-Alanine + 0.00309647 S-Adenosyl-L-methionine + 0.135407 GTP + 0.50987 Glycine + 0.00309647 Menaquinone 8 + 0.0792636 L-Histidine + DNA replication + 0.010648 phosphatidylethanolamine dioctadecanoyl + 0.154519 L-Phenylalanine + 0.200831 L-Aspartate + 0.00309647 Putrescine + 0.285438 L-Lysine + 0.010648 Anteisoheptadecanoylcardiolipin (B. subtilis) + 0.0250106 Peptidoglycan polymer (n subunits) + 0.00309647 fe3 + 0.00309647 Calomide + 0.00309647 Spermidine + 0.0841036 CTP + 0.0472019 L-Tryptophan + 0.246697 L-Arginine + 0.00309647 Pyridoxal phosphate + 0.010648 Diisoheptadecanoylphosphatidylglycerol + 0.179456 L-Serine + 0.200831 L-Asparagine + 0.010648 Dianteisoheptadecanoylphosphatidylglycerol + 0.00309647 CoA + 35.5403 H2O + 0.00309647 Siroheme + 0.127801 L-Methionine + 0.211073 L-Threonine + 0.00309647 Mg + 0.00309647 Cu2+ + 0.00309647 Zn2+ + 0.0139069 dCTP + 0.0250106 Bactoprenyl diphosphate + 0.0908319 UTP + 0.0250106 core oligosaccharide lipid A + 0.010648 Dianteisoheptadecanoylphosphatidylethanolamine + 0.00309647 K+ + 0.00309647 Cl- + 0.120677 L-Tyrosine + 40.1102 ATP + 0.0181366 dATP + 0.00309647 ACP + RNA transcription + Protein biosynthesis + 0.00309647 Ubiquinone-8 + 0.00309647 2-Demethylmenaquinone 8 + 0.00309647 GSH + 0.00309647 TPP + 0.00309647 Heme + 0.010648 Diisoheptadecanoylphosphatidylethanolamine + 0.00309647 Fe2+ + 0.00309647 Tetrahydrofolate + 0.219088 L-Glutamate + 0.375389 L-Leucine + 0.0139069 dGTP + 0.00309647 Sulfate + 0.010648 Stearoylcardiolipin (B. subtilis) + 0.184355 L-Proline + 0.0761465 L-Cysteine + 0.010648 Phosphatidylglycerol dioctadecanoyl + 0.00309647 Mn2+ + 0.00309647 10-Formyltetrahydrofolate + 0.00309647 Ca2+ + 0.010648 Isoheptadecanoylcardiolipin (B. subtilis) + 0.00309647 Co2+ + 0.00309647 5-Methyltetrahydrofolate + 0.219088 L-Glutamine + 0.00309647 NADP + 0.241799 L-Isoleucine + 0.352233 L-Valine + 0.00309647 Riboflavin + 0.0181366 TTP => 0.00309647 apo-ACP + 0.0250106 Peptidoglycan polymer (n-1 subunits) + 0.00309647 Cobinamide + Biomass + 39.9969 Phosphate + 40 H+ + 0.00309647 Dimethylbenzimidazole + 0.484605 PPi + 40 ADP